Glycerophospholipid metabolism in an organism or community that the file does not name
Subsystem of HOT1A3_DRAM_genome_annotated_KO_2023_05_03_10_00_30_nogap_model_SEED_model (wosnat/HOT1A3-model), a genome-scale metabolic model of an organism or community that the file does not name. It holds 6 reactions and 5 genes.
The model file names no subsystems; reactions are grouped by the subsystem or pathway that their identifiers have in BiGG, VMH, KEGG or MetaCyc, so a group may be only a fragment of its pathway.

1. sn-Glycero-3-phosphocholine glycerophosphohydrolase, EC 3.1.4.2, 3.1.4.46
   H2O + Glycerophosphocholine => H+ + Glycerol-3-phosphate + Choline  (cytosol_0)
   Genes: ACZ81_RS05940 or ACZ81_RS02170

2. sn-Glycerol-3-phosphate:(acceptor) 2-oxidoreductase, EC 1.1.5.3, 1.1.99.5
   FAD + H+ + Glycerol-3-phosphate <=> Glycerone-phosphate + FADH2  (cytosol_0)
   Genes: ACZ81_RS01025

3. sn-Glycerol-3-phosphate:NADP+ 2-oxidoreductase, EC 1.1.1.94
   NADP + Glycerol-3-phosphate <=> NADPH + H+ + Glycerone-phosphate  (cytosol_0)
   Genes: ACZ81_RS02135

4. sn-Glycerol-3-phosphate:NAD+ 2-oxidoreductase, EC 1.1.1.8, 1.1.1.94
   NAD + Glycerol-3-phosphate <=> NADH + H+ + Glycerone-phosphate  (cytosol_0)
   Genes: ACZ81_RS02135

5. sn-Glycero-3-phosphoethanolamine glycerophosphohydrolase, EC 3.1.4.2, 3.1.4.46
   H2O + Glycerophosphoethanolamine => H+ + Glycerol-3-phosphate + Aminoethanol  (cytosol_0)
   Genes: ACZ81_RS05940 or ACZ81_RS02170

6. Phsophatidyl-L-serine carboxy-lyase, EC 4.1.1.65
   H+ + ps_BS => CO2 + Phosphatidylethanolamine  (cytosol_0)
   Genes: ACZ81_RS02180